Lactobacillus crispatus strain UMNLC20 (Tjmoutinho/Lactobacillus), a genome-scale metabolic model of Lactobacillus crispatus: subsystems with one or two reactions
The model file names no subsystems; reactions are grouped by the subsystem or pathway that their identifiers have in BiGG, VMH, KEGG or MetaCyc, so a group may be only a fragment of its pathway.

Limonene and pinene degradation
- H2O + NAD + trans-2-Methyl-5-isopropylhexa-2,5-dienal ⇌ NADH + 2 H+ + trans-2-Methyl-5-isopropylhexa-2,5-dienoic acid in the cytosol. trans-2-Methyl-5-isopropylhexa-2,5-dienal dehydrogenase (EC 1.2.1.-), encoded by 47770__SBML_DOTTSBML_DOT__peg_._355.
- H2O + NAD + cis-2-Methyl-5-isopropylhexa-2,5-dienal ⇌ NADH + 2 H+ + cis-2-Methyl-5-isopropylhexa-2,5-dienoic acid in the cytosol. cis-2-Methyl-5-isopropylhexa-2,5-dienal dehydrogenase (EC 1.2.1.-), encoded by 47770__SBML_DOTTSBML_DOT__peg_._355.

S-adenosyl-L-methionine cycle I
- S-Ribosylhomocysteine → Homocysteine + 4-5-dihydroxy-2-3-pentanedione in the cytosol. S-ribosylhomocysteine lyase (EC 4.4.1.21), encoded by 47770__SBML_DOTTSBML_DOT__peg_._501.

Methane metabolism
- ATP + D-fructose-6-phosphate ⇌ ADP + H+ + D-fructose-1,6-bisphosphate in the cytosol. ATP:D-fructose-6-phosphate 1-phosphotransferase (EC 2.7.1.11), encoded by 47770__SBML_DOTTSBML_DOT__peg_._598 or (47770__SBML_DOTTSBML_DOT__peg_._1294 or 47770__SBML_DOTTSBML_DOT__peg_._1295).
- D-fructose-1,6-bisphosphate ⇌ Glycerone-phosphate + Glyceraldehyde3-phosphate in the cytosol. D-fructose-1,6-bisphosphate D-glyceraldehyde-3-phosphate-lyase (glycerone-phosphate-forming) (EC 4.1.2.13), encoded by 47770__SBML_DOTTSBML_DOT__peg_._1647.

(aminomethyl)phosphonate degradation
- H2O + PPi → 2 Phosphate + H+ in the cytosol. diphosphate phosphohydrolase (EC 3.6.1.1), encoded by 47770__SBML_DOTTSBML_DOT__peg_._1405.

beta-Alanine metabolism
- H2O + N-Acetyl-beta-alanine ⇌ Acetate + beta-Alanine in the cytosol. N-Acetyl-beta-alanine amidohydrolase (EC 3.5.1.21), encoded by 47770__SBML_DOTTSBML_DOT__peg_._1302.

Phosphonate and phosphinate metabolism
- CTP + Ciliatine ⇌ PPi + H+ + CMPciliatine in the cytosol. CTP:ethanolamine-phosphate cytidylyltransferase (EC 2.7.7.14), encoded by 47770__SBML_DOTTSBML_DOT__peg_._1750.

Taurine and hypotaurine metabolism
- ATP + Acetate ⇌ ADP + Acetylphosphate in the cytosol. ATP:acetate phosphotransferase (EC 2.7.2.1, 2.7.2.15), encoded by 47770__SBML_DOTTSBML_DOT__peg_._1563 or 47770__SBML_DOTTSBML_DOT__peg_._1957 or 47770__SBML_DOTTSBML_DOT__peg_._827.
- Phosphate + Acetyl-CoA ⇌ CoA + Acetylphosphate in the cytosol. acetyl-CoA:phosphate acetyltransferase (EC 2.3.1.8), encoded by 47770__SBML_DOTTSBML_DOT__peg_._794.

pyruvate fermentation to opines
- H2O + NAD + beta-Alanopine ⇌ NADH + Pyruvate + H+ + beta-Alanine in the cytosol. N-(D-1-carboxyethyl)-beta-alanine:NAD+ oxidoreductase (beta-alanine-forming) (EC 1.5.1.26), encoded by 47770__SBML_DOTTSBML_DOT__peg_._618.

Phenylalanine metabolism
- NAD + CoA + Acetaldehyde ⇌ NADH + Acetyl-CoA + H+ in the cytosol. acetaldehyde:NAD+ oxidoreductase (CoA-acetylating) (EC 1.2.1.10), encoded by 47770__SBML_DOTTSBML_DOT__peg_._1858.
- L-Phenylalanine + H+ → CO2 + Phenethylamine in the cytosol. L-phenylalanine carboxy-lyase (phenylethylamine-forming) (EC 4.1.1.28, 4.1.1.53), encoded by 47770__SBML_DOTTSBML_DOT__peg_._1285.

Fatty Acid Degradation
- 2 Acetyl-CoA ⇌ CoA + Acetoacetyl-CoA in the cytosol. Acetyl-CoA:acetyl-CoA C-acetyltransferase (EC 2.3.1.9), encoded by 47770__SBML_DOTTSBML_DOT__peg_._708 or 47770__SBML_DOTTSBML_DOT__peg_._708.
- NAD + 1-Alcohol ⇌ NADH + H+ + RCHO in the cytosol. primary_alcohol:NAD+ oxidoreductase (EC 1.1.1.1, 1.1.1.71), encoded by 47770__SBML_DOTTSBML_DOT__peg_._1858.

L-proline biosynthesis II (from arginine)
- H2O + 2 H+ + Citrulline ⇌ CO2 + NH3 + Ornithine in the cytosol. L-Citrulline N5-carbamoyldihydrolase (EC 3.5.1.20), encoded by 47770__SBML_DOTTSBML_DOT__peg_._330.

poly(ribitol phosphate) wall teichoic acid biosynthesis I (B. subtilis)
- UDP-N-acetyl-D-mannosamine + Undecaprenyl diphospho N-acetyl-glucosamine ⇌ UDP + N-Acetyl-beta-D-mannosaminyl-1,4-N-acetyl-D- glucosaminyldiphosphoundecaprenol in the cytosol. UDP-N-acetyl-D-mannosamine:N-acetyl-beta-D-glucosaminyldiphosphoundecaprenol beta-1,4-N-acetylmannosaminyltransferase (EC 2.4.1.187), encoded by 47770__SBML_DOTTSBML_DOT__peg_._84.

Steroid biosynthesis
- S-Adenosyl-L-methionine + Cycloartenol ⇌ S-Adenosyl-homocysteine + H+ + 24-Methylenecycloartanol in the cytosol. rxn07312 (EC 2.1.1.41), encoded by 47770__SBML_DOTTSBML_DOT__peg_._617.
- S-Adenosyl-L-methionine + Zymosterol ⇌ S-Adenosyl-homocysteine + H+ + Fecosterol in the cytosol. S-Adenosyl-L-methionine:zymosterol C-methyltransferase (EC 2.1.1.41), encoded by 47770__SBML_DOTTSBML_DOT__peg_._617.

fructan biosynthesis
- 2 Sucrose ⇌ D-Glucose + 1F-beta-D-Fructosylsucrose in the cytosol. sucrose:sucrose 1'-beta-D-fructosyltransferase (EC 2.4.1.99), encoded by 47770__SBML_DOTTSBML_DOT__peg_._86.

glycerol degradation I
- Glycerol [cytosol] ⇌ Glycerol [extracellular]. glycerol transport in/out via diffusion reversible, encoded by 47770__SBML_DOTTSBML_DOT__peg_._1625 or 47770__SBML_DOTTSBML_DOT__peg_._970.

citrate lyase activation
- ATP + Dephospho-CoA ⇌ Adenine + 2'-(5''-triphosphoribosyl)-3'-dephospho-CoA in the cytosol. ATP:3'-dephospho-CoA 5-triphosphoribosyltransferase (EC 2.4.2.52, 2.7.8.25), encoded by 47770__SBML_DOTTSBML_DOT__peg_._844.

Clavulanic acid biosynthesis
- L-Arginine + Glyceraldehyde3-phosphate ⇌ Phosphate + H+ + L-N2-(2-Carboxyethyl)arginine in the cytosol. rxn03762 (EC 2.5.1.66), encoded by 47770__SBML_DOTTSBML_DOT__peg_._1224.

Carbon fixation in photosynthetic organisms
- Sedoheptulose 1,7-bisphosphate ⇌ Glycerone-phosphate + D-Erythrose4-phosphate in the cytosol. Sedoheptulose 1,7-bisphosphate D-glyceraldehyde-3-phosphate-lyase (EC 4.1.2.-, 4.1.2.13), encoded by 47770__SBML_DOTTSBML_DOT__peg_._1647.
- Phosphate + D-fructose-6-phosphate → H2O + Acetylphosphate + D-Erythrose4-phosphate in the cytosol. D-fructose-6-phosphate D-erythrose-4-phosphate-lyase (adding phosphate; acetyl-phosphate-forming) (EC 4.1.2.22), encoded by 47770__SBML_DOTTSBML_DOT__peg_._1081.

Synthesis and degradation of ketone bodies
- H2O + Acetyl-CoA + Acetoacetyl-CoA → CoA + H+ + HMG-CoA in the cytosol. acetyl-CoA:acetoacetyl-CoA C-acetyltransferase (thioester-hydrolysing, carboxymethyl-forming) (EC 2.3.3.10, 4.1.3.5), encoded by 47770__SBML_DOTTSBML_DOT__peg_._710.

Ether lipid metabolism
- CMP + 2 H+ + Plasmenylethanolamine ⇌ CDPethanolamine + 1-Alkenyl-2-acylglycerol in the cytosol. rxn07261 (EC 2.7.8.1), encoded by 47770__SBML_DOTTSBML_DOT__peg_._411.
- CDPethanolamine + 1-Alkyl-2-acylglycerol ⇌ CMP + 2 H+ + 1-Alkyl-2-acylglycerophosphoethanolamine in the cytosol. CDPethanolamine:1-alkyl-2-acylglycerol ethanolaminephosphotransferase (EC 2.7.8.1), encoded by 47770__SBML_DOTTSBML_DOT__peg_._411.

succinoglycan biosynthesis
- UDP-galactose + Undecaprenylphosphate ⇌ UMP + alpha-D-Galactosyl-diphosphoundecaprenol in the cytosol. UDP galactose:undecaprenyl-phosphate galactose phosphotransferase (EC 2.7.8.6), encoded by 47770__SBML_DOTTSBML_DOT__peg_._465.

Polycyclic aromatic hydrocarbon degradation
- H2O + NAD + 1-Hydroxy-2-naphthaldehyde ⇌ NADH + 2 H+ + 1-Hydroxy-2-naphthoate in the cytosol. rxn03921 (EC 1.2.1.-), encoded by 47770__SBML_DOTTSBML_DOT__peg_._355.
- H2O + NAD + o-Formylbenzoic acid ⇌ NADH + 2 H+ + Phthalate in the cytosol. 2-formylbenzoate:NAD+ oxidoreductase (EC 1.2.1.78), encoded by 47770__SBML_DOTTSBML_DOT__peg_._355.

Lysine degradation
- 2-Oxo-6-aminocaproate → H2O + H+ + delta1-Piperideine-2-carboxylate in the cytosol. 6-Amino-2-oxohexanoate cyclation, no gene assigned.

Flavone and flavonol biosynthesis
- S-Adenosyl-L-methionine + Apigenin ⇌ S-Adenosyl-homocysteine + H+ + Acacetin in the cytosol. S-Adenosyl-L-methionine:5,7,4'-trihydroxyflavone 4'-O-methyltransferase (EC 2.1.1.75), encoded by 47770__SBML_DOTTSBML_DOT__peg_._2068.

Butanoate metabolism
- ACTN ⇌ (S)-Acetoin in the cytosol. (R)-Acetoin racemase (EC 5.1.2.4), encoded by 47770__SBML_DOTTSBML_DOT__peg_._153.

rubber biosynthesis
- Isopentenyldiphosphate + Farnesyldiphosphate → PPi + H+ + trans,trans,cis-Geranylgeranyl diphosphate in the cytosol. Farnesyl diphosphate:Isopentenyl diphosphate farnesyl cistransferase (EC 2.5.1.-), encoded by 47770__SBML_DOTTSBML_DOT__peg_._2075.

Nitrogen metabolism
- H2O + NADP + Nitrite ⇌ NADPH + H+ + Nitrate in the cytosol. nitrite:NADP+ oxidoreductase (EC 1.7.1.2, 1.7.1.3), encoded by 47770__SBML_DOTTSBML_DOT__peg_._26.

sophoraflavanone G biosynthesis
- DMAPP + Leachianone G ⇌ PPi + H+ + Sophoraflavanone G in the cytosol. dimethylallyl-diphosphate:leachianone-G 2''-dimethylallyltransferase (EC 2.5.1.71), encoded by 47770__SBML_DOTTSBML_DOT__peg_._983.

glycerol degradation V
- Phosphoenolpyruvate + Glycerone ⇌ Pyruvate + Glycerone-phosphate in the cytosol. Phosphoenolpyruvate:glycerone phosphotransferase (EC 2.7.1.121), encoded by 47770__SBML_DOTTSBML_DOT__peg_._971 or 47770__SBML_DOTTSBML_DOT__peg_._971 or 47770__SBML_DOTTSBML_DOT__peg_._972 or 47770__SBML_DOTTSBML_DOT__peg_._973.

heterolactic fermentation
- NAD + 6-Phospho-D-gluconate ⇌ NADH + CO2 + D-Ribulose5-phosphate in the cytosol. rxn11040 (EC 1.1.1.343, 1.1.1.44), encoded by 47770__SBML_DOTTSBML_DOT__peg_._1034.

ATP biosynthesis
- ADP [cytosol] + Phosphate [cytosol] + 4 H+ [extracellular] ⇌ H2O [cytosol] + ATP [cytosol] + 3 H+ [cytosol]. F(1)-ATPase (EC 3.6.3.14, 7.1.2.2), encoded by 47770__SBML_DOTTSBML_DOT__peg_._848 and 47770__SBML_DOTTSBML_DOT__peg_._849 and 47770__SBML_DOTTSBML_DOT__peg_._850 and 47770__SBML_DOTTSBML_DOT__peg_._851 and 47770__SBML_DOTTSBML_DOT__peg_._852.

D-Alanine metabolism
- L-Alanine ⇌ D-Alanine in the cytosol. alanine racemase (EC 5.1.1.1), encoded by 47770__SBML_DOTTSBML_DOT__peg_._308 or 47770__SBML_DOTTSBML_DOT__peg_._525.
- ATP + 2 D-Alanine → ADP + Phosphate + H+ + Ala-Ala in the cytosol. D-AlanineD-Alanine ligase (ADP-forming) (EC 6.3.2.4), no gene assigned.

Citrate cycle (TCA cycle)
- L-Malate ⇌ H2O + Fumarate in the cytosol. (S)-malate hydro-lyase (fumarate-forming) (EC 4.2.1.2), encoded by 47770__SBML_DOTTSBML_DOT__peg_._624.

Lipopolysaccharide biosynthesis
- CTP + KDO → PPi + H+ + CMP-KDO in the cytosol. CTP:3-deoxy-D-manno-octulosonate cytidylyltransferase (EC 2.7.7.38), encoded by 47770__SBML_DOTTSBML_DOT__peg_._2076.

superpathway of methylglyoxal degradation
- D-Lactate + Ubiquinone-8 → Pyruvate + Ubiquinol-8 in the cytosol. D-lactate dehydrogenase (EC 1.1.-.-, 1.1.2.4, 1.1.5.-), encoded by 47770__SBML_DOTTSBML_DOT__peg_._1579.

aerobic respiration I (cytochrome c)
- NADH + H+ + Ubiquinone-8 → NAD + Ubiquinol-8 in the cytosol. dihydronicotinamide adenine dinucleotide-coenzyme Q reductase (EC 1.6.5.2, 1.6.5.3, 1.6.5.9), encoded by 47770__SBML_DOTTSBML_DOT__peg_._1659.

dibenzothiophene desulfurization
- H2O + 2'-Hydroxybiphenyl-2-sulfinate ⇌ Sulfite + 2-Biphenylol in the cytosol. 2'-hydroxybiphenyl-2-sulfinate sulfohydrolase (EC 3.13.1.3), encoded by 47770__SBML_DOTTSBML_DOT__peg_._1561.

lactose degradation II
- H2O + 3-Ketolactose ⇌ beta-D-Glucose + 3-Keto-beta-D-galactose in the cytosol. 3-Ketolactose galactohydrolase (EC 3.2.1.23), encoded by 47770__SBML_DOTTSBML_DOT__peg_._1985.

Carotenoid biosynthesis
- Violaxanthin ⇌ Neoxanthin in the cytosol. violaxanthin-neoxanthin isomerase (epoxide-opening) (EC 5.3.99.9), encoded by 47770__SBML_DOTTSBML_DOT__peg_._1541 or 47770__SBML_DOTTSBML_DOT__peg_._224.
- 9'-cis-Neoxanthin ⇌ 9-cis-Violaxanthin in the cytosol. violaxanthin-neoxanthin isomerase (epoxide-opening) (EC 5.3.99.9), encoded by 47770__SBML_DOTTSBML_DOT__peg_._1541 or 47770__SBML_DOTTSBML_DOT__peg_._224.

Cyanoamino acid metabolism
- (Z)-Phenylacetaldehyde oxime ⇌ H2O + Benzyl cyanide in the cytosol. (Z)-phenylacetaldehyde-oxime hydro-lyase (EC 4.99.1.7), encoded by 47770__SBML_DOTTSBML_DOT__peg_._308.

Metabolism of xenobiotics by cytochrome P450
- NADH + H+ + Chloral hydrate ⇌ H2O + NAD + Trichloroethanol in the cytosol. Trichloroethanol:NAD+ oxidoreductase (EC 1.1.1.1), encoded by 47770__SBML_DOTTSBML_DOT__peg_._1858.

Glycerolipid metabolism
- ATP + Glycerol ⇌ ADP + H+ + Glycerol-3-phosphate in the cytosol. ATP:glycerol 3-phosphotransferase (EC 2.7.1.30), encoded by 47770__SBML_DOTTSBML_DOT__peg_._1566.
- NAD + Glycerol ⇌ NADH + H+ + D-Glyceraldehyde in the cytosol. Glycerol:NAD+ oxidoreductase (EC 1.1.1.-, 1.1.1.1, 1.1.1.21), encoded by 47770__SBML_DOTTSBML_DOT__peg_._1858.

Glycosphingolipid biosynthesis - ganglio series
- CMP-N-acetylneuraminate + GM3 ⇌ CMP + H+ + GD3 in the cytosol. CMP-N-acetylneuraminate:alpha-N-acetylneuraminyl-2,3-beta-D-galactoside alpha-2,8-N-acetylneuraminyltransferase (EC 2.4.99.8), encoded by 47770__SBML_DOTTSBML_DOT__peg_._165.
- H2O + GM1 ⇌ Galactose + GM2 in the cytosol. D-Galactosyl-N-acetyl-D-galactosaminyl-(N-acetylneuraminyl)-D- galactosyl-D-glucosylceramide galactohydrolase (EC 3.2.1.23), encoded by 47770__SBML_DOTTSBML_DOT__peg_._1985.

Benzoate degradation
- H+ + 4-Carboxymuconolactone → CO2 + 3-oxoadipate-enol-lactone in the cytosol. 4-Carboxymuconolactone carboxy-lyase (EC 4.1.1.44), encoded by 47770__SBML_DOTTSBML_DOT__peg_._36.
- H2O + NAD + CO2 + Quinol → NADH + O2 + 2 H+ + 4-Hydroxybenzoate in the cytosol. 4-hydroxybenzoate,NADH:oxygen oxidoreductase (1-hydroxylating, decarboxylating) (EC 1.14.13.64), no gene assigned.

L-methionine salvage from L-homocysteine
- Homocysteine + S-Methyl-L-methionine ⇌ 2 L-Methionine + H+ in the cytosol. S-methylmethionine homocysteine transmethylase (EC 2.1.1.10), encoded by 47770__SBML_DOTTSBML_DOT__peg_._2103.

vicianin bioactivation
- Mandelonitrile + Vicianose ⇌ H2O + (R)-Vicianin in the cytosol. rxn02604 (EC 3.2.1.119), encoded by 47770__SBML_DOTTSBML_DOT__peg_._1696.

L-lysine biosynthesis V
- NADPH + H+ + N2-Acetyl-L-aminoadipyl-delta-phosphate → NADP + Phosphate + N2-Acetyl-L-aminoadipate semialdehyde in the cytosol. rxn04658 (EC 1.2.1.-), encoded by 47770__SBML_DOTTSBML_DOT__peg_._355.

Drug metabolism - other enzymes
- H2O + H+ + 5'-Deoxy-5-fluorocytidine ⇌ NH3 + Doxifluridine in the cytosol. 5'-deoxy-5-fluorocytidine aminohydrolase (EC 3.5.4.5), encoded by 47770__SBML_DOTTSBML_DOT__peg_._168.

C5-Branched dibasic acid metabolism
- CO2 + 2-Oxobutyrate ⇌ H+ + Methyloxaloacetate in the cytosol. methyloxaloacetate carboxy-lyase (2-oxobutanoate-forming) (EC 4.1.1.3), encoded by 47770__SBML_DOTTSBML_DOT__peg_._1436.

sedoheptulose bisphosphate bypass
- ATP + Sedoheptulose7-phosphate ⇌ ADP + H+ + Sedoheptulose 1,7-bisphosphate in the cytosol. ATP:Sedoheptulose 7-phosphate 1-phosphotransferase (EC 2.7.1.11), encoded by 47770__SBML_DOTTSBML_DOT__peg_._598 or (47770__SBML_DOTTSBML_DOT__peg_._1294 or 47770__SBML_DOTTSBML_DOT__peg_._1295).

pentose phosphate pathway (oxidative branch) I
- NADP + D-glucose-6-phosphate ⇌ NADPH + H+ + 6-phospho-D-glucono-1-5-lactone in the cytosol. D-glucose-6-phosphate:NADP+ 1-oxidoreductase (EC 1.1.1.363, 1.1.1.49), encoded by 47770__SBML_DOTTSBML_DOT__peg_._909.

Folate biosynthesis
- ATP + L-Glutamate + Dihydropteroate → ADP + Phosphate + H+ + Dihydrofolate in the cytosol. 7,8-dihydropteroate:L-glutamate ligase (ADP-forming) (EC 6.3.2.12, 6.3.2.17), encoded by 47770__SBML_DOTTSBML_DOT__peg_._423 and 47770__SBML_DOTTSBML_DOT__peg_._423.
- ATP + L-Glutamate + Tetrahydrofolate → ADP + Phosphate + H+ + THF-L-glutamate in the cytosol. Tetrahydrofolate:L-glutamate gamma-ligase (ADP-forming) (EC 6.3.2.17), encoded by 47770__SBML_DOTTSBML_DOT__peg_._423 and 47770__SBML_DOTTSBML_DOT__peg_._423.

superpathway of pentose and pentitol degradation
- D-Arabinonate ⇌ H2O + 2-Dehydro-3-deoxy-D-xylonate in the cytosol. D-Arabinonate hydro-lyase (EC 4.2.1.5), encoded by 47770__SBML_DOTTSBML_DOT__peg_._110 or 47770__SBML_DOTTSBML_DOT__peg_._1886 or 47770__SBML_DOTTSBML_DOT__peg_._738.

superpathway of chorismate metabolism
- 1-4-Dihydroxy-2-naphthoate + Farnesylfarnesylgeraniol → CO2 + PPi + 2-Demethylmenaquinol 8 in the cytosol. 1,4-dihydroxy-2-naphthoate octaprenyltransferase (EC 2.5.1.74), no gene assigned.
- S-Adenosyl-L-methionine + 2-Demethylmenaquinol 8 → S-Adenosyl-homocysteine + H+ + Menaquinol 8 in the cytosol. S-adenosylmethione:2-demthylmenaquinole methyltransferase (menaquinone 8) (EC 2.1.1.163), no gene assigned.

enterobacterial common antigen biosynthesis
- UDP-N-acetylglucosamine + Undecaprenylphosphate → UMP + Undecaprenyl diphospho N-acetyl-glucosamine in the cytosol. UDP-N-acetyl-D-glucosamine:undecaprenyl-phosphate N-acetyl-D-glucosamine phosphotransferase (EC 2.7.8.33), no gene assigned.

heptadecane biosynthesis
- ATP + ocdca + ACP → PPi + AMP + 2 H+ + Octadecanoyl-ACP in the cytosol. stearate-[acyl-carrier-protein] ligase (EC 6.2.1.20), no gene assigned.

L-leucine degradation I
- NAD + CoA + 4MOP → NADH + CO2 + Isovaleryl-CoA in the cytosol. 4-methyl-2-oxopentanoate:NAD+ oxidoreductase (CoA-mehtylpropanoylating) (EC 1.2.1.25), no gene assigned.

L-isoleucine degradation I
- NAD + CoA + 3MOP → NADH + CO2 + 2-Methylbutyryl-CoA in the cytosol. (S)-3-methyl-2-oxopentanoate:NAD+ 2-oxidoreductase (CoA-methylbutanoylating) (EC 1.2.1.-, 1.2.1.25), no gene assigned.

Fatty acid biosynthesis
- CoA + CO2 + Acetoacetyl-ACP → Acetyl-CoA + Malonyl-acyl-carrierprotein- in the cytosol. FabH (EC 2.3.1.180), no gene assigned.